Dyadobacter_sp_SG02 (AuReMe/HoloInteract): coenzyme A biosynthesis II (eukaryotic)
Organism: Dyadobacter sp. SG02
3 reactions and 3 genes.

1. bifunctional phosphopantothenoylcysteine decarboxylase/phosphopantothenate--cysteine ligase CoaBC (P-PANTOCYSDECARB-RXN)
   H+ + (R)-4'-phosphopantothenoyl-L-cysteine => 4'-phosphopantetheine + CO2  (cytosol)
   Genes: BMW93_RS01445

2. pantetheine-phosphate adenylyltransferase (PANTEPADENYLYLTRAN-RXN)
   H+ + 4'-phosphopantetheine + ATP => 3'-dephospho-CoA + diphosphate  (cytosol)
   Genes: BMW93_RS33010

3. dephospho-CoA kinase (DEPHOSPHOCOAKIN-RXN)
   ATP + 3'-dephospho-CoA => CoA + ADP + H+  (cytosol)
   Genes: BMW93_RS02730